Pathway: Metabolic pathways - Granulibacter bethesdensis CGDNIH1 (part 7 of 7)
KEGG pathway gbe01100
Organism: Granulibacter bethesdensis CGDNIH1 (Prokaryotes > Bacteria > Alphaproteobacteria > Granulibacter)
The steps and any description are KEGG's general ones. This genome's genes are matched to them by orthology.

## Further reactions
Urea <=> HCO3-. Urea + 2 H2O <=> HCO3- + 2 Ammonia (R13420, EC 3.5.1.5). Catalysed by urease subunit alpha: GbCGDNIH1_2164; urease subunit beta: GbCGDNIH1_2163; urease subunit gamma: GbCGDNIH1_2162.
HCO3- <=> CO2. HCO3- + H+ <=> CO2 + H2O (R10092, EC 4.2.1.1). Catalysed by carbonic anhydrase: GbCGDNIH1_0056, GbCGDNIH1_1902.
alpha-Maltose 1-phosphate <=> Amylose. alpha-Maltose 1-phosphate + Amylose(n) <=> Orthophosphate + Amylose(n+2) (R09994, EC 2.4.99.16). Catalysed by starch synthase (maltosyl-transferring): GbCGDNIH1_0752.
Starch <=> Dextrin. Starch <=> Dextrin + Maltose (R02112, EC 3.2.1.1). Catalysed by maltose alpha-D-glucosyltransferase / alpha-amylase: GbCGDNIH1_0751.
Maltodextrin <=> Maltose. Maltodextrin + H2O <=> Maltose (R11262, EC 3.2.1.1). Catalysed by maltose alpha-D-glucosyltransferase / alpha-amylase: GbCGDNIH1_0751.
Maltose <=> alpha,alpha-Trehalose (R01557, EC 5.4.99.16). Catalysed by maltose alpha-D-glucosyltransferase / alpha-amylase: GbCGDNIH1_0751.
Maltose <=> D-Glucose. Amylose + n D-Glucose <=> n Maltose (R05196, EC 2.4.1.25). Catalysed by 4-alpha-glucanotransferase: GbCGDNIH1_0748.
4a-Hydroxytetrahydrobiopterin <=> Dihydrobiopterin. 4a-Hydroxytetrahydrobiopterin <=> Dihydrobiopterin + H2O (R04734, EC 4.2.1.96). Catalysed by 4a-hydroxytetrahydrobiopterin dehydratase: GbCGDNIH1_0777.
3-Dehydrosphinganine <=> Oxidized ceramide. 3-Dehydrosphinganine + Acyl-CoA <=> Oxidized ceramide + CoA (R13552, EC 2.3.1.-). Catalysed by bacterial ceramide synthase: GbCGDNIH1_0235.
Reduced FMN <=> Dimethylbenzimidazole. Reduced FMN + Oxygen <=> Dimethylbenzimidazole + D-Erythrose 4-phosphate + H2O (R09083, EC 1.13.11.79). Catalysed by 5,6-dimethylbenzimidazole synthase: GbCGDNIH1_1100.
5,6,7,8-Tetrahydromethanopterin + Formaldehyde <=> 5,10-Methylenetetrahydromethanopterin. 5,6,7,8-Tetrahydromethanopterin + Formaldehyde <=> 5,10-Methylenetetrahydromethanopterin + H2O (R08058, EC 4.2.1.147). Catalysed by 5,6,7,8-tetrahydromethanopterin hydro-lyase: GbCGDNIH1_0524, GbCGDNIH1_0770.
Methylamine <=> N-Methyl-L-glutamate. Methylamine + L-Glutamate <=> Ammonia + N-Methyl-L-glutamate (R01586, EC 2.1.1.21). Catalysed by methylamine---glutamate N-methyltransferase subunit A: GbCGDNIH1_2113; methylamine---glutamate N-methyltransferase subunit B: GbCGDNIH1_2112; methylamine---glutamate N-methyltransferase subunit C: GbCGDNIH1_2111.
N-Methyl-L-glutamate <=> Formaldehyde. N-Methyl-L-glutamate + Acceptor + H2O <=> L-Glutamate + Formaldehyde + Reduced acceptor (R00609, EC 1.5.99.5). Catalysed by methylglutamate dehydrogenase subunit A: GbCGDNIH1_0177; methylglutamate dehydrogenase subunit B: GbCGDNIH1_0175; methylglutamate dehydrogenase subunit C: GbCGDNIH1_0174; methylglutamate dehydrogenase subunit D: GbCGDNIH1_0173.
Trimethylamine N-oxide <=> Dimethylamine. Trimethylamine N-oxide <=> Dimethylamine + Formaldehyde (R02512, EC 4.1.2.32). Catalysed by trimethylamine-oxide aldolase: GbCGDNIH1_1824.
Trimethylamine <=> Trimethylamine N-oxide. Trimethylamine + NADPH + H+ + Oxygen <=> Trimethylamine N-oxide + NADP+ + H2O (R05623, EC 1.14.13.148). Catalysed by trimethylamine monooxygenase: GbCGDNIH1_1825.
Molybdoenzyme molybdenum cofactor <=> Guanylyl molybdenum cofactor. Molybdoenzyme molybdenum cofactor + GTP <=> Guanylyl molybdenum cofactor + Diphosphate (R11581, EC 2.7.7.77). Catalysed by molybdenum cofactor guanylyltransferase: GbCGDNIH1_2366.
Propanoate <=> Propanoyl-CoA. ATP + Propanoate + CoA <=> AMP + Diphosphate + Propanoyl-CoA (R00925, EC 6.2.1.1). Catalysed by acetyl-CoA synthetase: GbCGDNIH1_0265.
myo-Inositol 4-phosphate <=> myo-Inositol. myo-Inositol 4-phosphate + H2O <=> myo-Inositol + Orthophosphate (R01186, EC 3.1.3.25). Catalysed by myo-inositol-1(or 4)-monophosphatase: GbCGDNIH1_1084.
1D-myo-Inositol 3-phosphate <=> CDP-1L-myo-inositol. CTP + 1D-myo-Inositol 3-phosphate <=> Diphosphate + CDP-1L-myo-inositol (R09669, EC 2.7.7.74). Catalysed by 1L-myo-inositol 1-phosphate cytidylyltransferase: GbCGDNIH1_0237.
Creatinine <=> Creatine. Creatinine + H2O <=> Creatine (R01884, EC 3.5.2.10). Catalysed by creatinine amidohydrolase: GbCGDNIH1_0830.
L-Glutamate 5-semialdehyde <=> L-Glutamate. L-Glutamate 5-semialdehyde + NAD+ + H2O <=> L-Glutamate + NADH + H+ (R00245, EC 1.2.1.88). Catalysed by RHH-type transcriptional regulator, proline utilization regulon repressor / proline dehydrogenase / delta 1-pyrroline-5-carboxylate dehydrogenase: GbCGDNIH1_0110.
3'-Phosphoadenylyl sulfate <=> Adenylyl sulfate. 3'-Phosphoadenylyl sulfate + H2O <=> Adenylyl sulfate + Orthophosphate (R00508, EC 3.1.3.7). Catalysed by 3'(2'), 5'-bisphosphate nucleotidase: GbCGDNIH1_2201.
sn-Glycerol 3-phosphate <=> Glycerone phosphate. sn-Glycerol 3-phosphate + NAD+ <=> Glycerone phosphate + NADH + H+ (R00842, EC 1.1.1.94). Catalysed by glycerol-3-phosphate dehydrogenase (NAD(P)+): GbCGDNIH1_2427.
sn-Glycerol 3-phosphate <=> Glycerone phosphate. sn-Glycerol 3-phosphate + NADP+ <=> Glycerone phosphate + NADPH + H+ (R00844, EC 1.1.1.94). Catalysed by glycerol-3-phosphate dehydrogenase (NAD(P)+): GbCGDNIH1_2427.
sn-Glycerol 3-phosphate <=> 1-Acyl-sn-glycerol 3-phosphate. Acyl phosphate + sn-Glycerol 3-phosphate <=> 1-Acyl-sn-glycerol 3-phosphate + Orthophosphate (R12241, EC 2.3.1.275). Catalysed by acyl phosphate:glycerol-3-phosphate acyltransferase: GbCGDNIH1_0806.
3-(Methylthio)propanoate <=> 1,2-Dihydroxy-5-(methylthio)pent-1-en-3-one. 1,2-Dihydroxy-5-(methylthio)pent-1-en-3-one + Oxygen <=> 3-(Methylthio)propanoate + Formate + CO (R07363, EC 1.13.11.53). Catalysed by 1,2-dihydroxy-3-keto-5-methylthiopentene dioxygenase: GbCGDNIH1_2266.
Ethanolamine <=> Acetaldehyde. Ethanolamine <=> Acetaldehyde + Ammonia (R00749, EC 4.3.1.7). Catalysed by ethanolamine ammonia-lyase large subunit: GbCGDNIH1_1891; ethanolamine ammonia-lyase small subunit: GbCGDNIH1_1892.
CDP-diacylglycerol <=> Phosphatidylglycerophosphate. CDP-diacylglycerol + sn-Glycerol 3-phosphate <=> CMP + Phosphatidylglycerophosphate (R01801, EC 2.7.8.5). Catalysed by CDP-diacylglycerol---glycerol-3-phosphate 3-phosphatidyltransferase: GbCGDNIH1_2083.
Phosphatidylglycerophosphate <=> Phosphatidylglycerol. Phosphatidylglycerophosphate + H2O <=> Phosphatidylglycerol + Orthophosphate (R02029, EC 3.1.3.27). Catalysed by phosphatidylglycerophosphatase A: GbCGDNIH1_1193.
CDP-diacylglycerol + Phosphatidylglycerol <=> Cardiolipin. Phosphatidylglycerol + CDP-diacylglycerol <=> Cardiolipin + CMP (R02030, EC 2.7.8.41). Catalysed by cardiolipin synthase (CMP-forming): GbCGDNIH1_2036.
D-Glucose 6-phosphate <=> D-Glucose. ATP + D-Glucose <=> ADP + D-Glucose 6-phosphate (R00299, EC 2.7.1.2). Catalysed by glucokinase: GbCGDNIH1_0980.
D-Glucose 6-phosphate <=> D-Fructose 6-phosphate (R00771, EC 5.3.1.9). Catalysed by transaldolase / glucose-6-phosphate isomerase: GbCGDNIH1_0855.
D-Glucose 6-phosphate <=> 1D-myo-Inositol 3-phosphate (R07324, EC 5.5.1.4). Catalysed by myo-inositol-1-phosphate synthase: GbCGDNIH1_0236.
D-Ornithine <=> 5-Amino-2-oxopentanoic acid. D-Ornithine + 2-Oxo acid <=> 5-Amino-2-oxopentanoic acid + D-Amino acid (R02459, EC 2.6.1.21). Catalysed by D-alanine transaminase: GbCGDNIH1_1121.
Glutathione <=> Cys-Gly. Glutathione + H2O <=> Cys-Gly + L-Glutamate (R00494, EC 3.4.19.13). Catalysed by gamma-glutamyltranspeptidase / glutathione hydrolase: GbCGDNIH1_0379, GbCGDNIH1_0974, GbCGDNIH1_1117.
Cys-Gly <=> Glycine + L-Cysteine. Cys-Gly + H2O <=> L-Cysteine + Glycine (R00899, EC 3.4.11.1, 3.4.11.2). Catalysed by leucyl aminopeptidase: GbCGDNIH1_0317, GbCGDNIH1_2202; aminopeptidase N: GbCGDNIH1_0675.
Glutathione <=> (5-L-Glutamyl)-L-amino acid. Glutathione + L-Amino acid <=> Cys-Gly + (5-L-Glutamyl)-L-amino acid (R01262, EC 2.3.2.2). Catalysed by gamma-glutamyltranspeptidase / glutathione hydrolase: GbCGDNIH1_0379, GbCGDNIH1_0974, GbCGDNIH1_1117.
Glutathione <=> R-S-Glutathione. RX + Glutathione <=> Halide + R-S-Glutathione (R03522, EC 2.5.1.18). Catalysed by glutathione S-transferase: GbCGDNIH1_0168, GbCGDNIH1_0705, GbCGDNIH1_1353.
R-S-Glutathione <=> R-S-Cysteinylglycine. R-S-Glutathione + H2O <=> R-S-Cysteinylglycine + L-Glutamate (R03916, EC 2.3.2.2). Catalysed by gamma-glutamyltranspeptidase / glutathione hydrolase: GbCGDNIH1_0379, GbCGDNIH1_0974, GbCGDNIH1_1117.
R-S-Cysteinylglycine <=> S-Substituted L-cysteine. R-S-Cysteinylglycine + H2O <=> S-Substituted L-cysteine + Glycine (R04951, EC 3.4.11.1, 3.4.11.2). Catalysed by leucyl aminopeptidase: GbCGDNIH1_0317, GbCGDNIH1_2202; aminopeptidase N: GbCGDNIH1_0675.
Glutathione disulfide <=> Glutathione. 2 Glutathione + NADP+ <=> Glutathione disulfide + NADPH + H+ (R00115, EC 1.8.1.7). Catalysed by glutathione reductase (NADPH): GbCGDNIH1_1427.
Glutathione disulfide <=> Glutathione. Hydrogen peroxide + 2 Glutathione <=> Glutathione disulfide + 2 H2O (R00274, EC 1.11.1.9). Catalysed by glutathione peroxidase: GbCGDNIH1_1033.
Glutathione disulfide <=> Glutathione. 2 Glutathione + ROOH <=> Glutathione disulfide + H2O + ROH (R12578, EC 1.11.1.27). Catalysed by glutaredoxin/glutathione-dependent peroxiredoxin: GbCGDNIH1_1878.
L-Fuculose 1-phosphate <=> Glycerone phosphate. L-Fuculose 1-phosphate <=> Glycerone phosphate + (S)-Lactaldehyde (R02262, EC 4.1.2.17). Catalysed by L-fuculose-phosphate aldolase: GbCGDNIH1_2157.
Peptide <=> L-Proline. Peptide + H2O <=> L-Proline + Peptide (R00135, EC 3.4.11.5). Catalysed by proline iminopeptidase: GbCGDNIH1_0167.
4-Hydroxy-2-oxoglutarate <=> Glyoxylate. 4-Hydroxy-2-oxoglutarate <=> Pyruvate + Glyoxylate (R00470, EC 4.1.3.42). Catalysed by 2-dehydro-3-deoxyphosphogluconate aldolase / (4S)-4-hydroxy-2-oxoglutarate aldolase: GbCGDNIH1_2044.
L-Asparagine <=> L-Aspartate. L-Asparagine + H2O <=> L-Aspartate + Ammonia (R00485, EC 3.5.1.1). Catalysed by L-asparaginase: GbCGDNIH1_0414.
Formamide <=> Ammonia. Formamide + H2O <=> Formate + Ammonia (R00524, EC 3.5.1.49). Catalysed by formamidase: GbCGDNIH1_1831.
L-Asparagine <=> L-Aspartate. ATP + L-Aspartate + L-Glutamine + H2O <=> AMP + Diphosphate + L-Asparagine + L-Glutamate (R00578, EC 6.3.5.4). Catalysed by asparagine synthase (glutamine-hydrolysing): GbCGDNIH1_1983.
ITP <=> IMP. ITP + H2O <=> IMP + Diphosphate (R00720, EC 3.6.1.66). Catalysed by XTP/dITP diphosphohydrolase: GbCGDNIH1_0026; nucleoside triphosphate diphosphatase: GbCGDNIH1_1126.
ITP <=> IDP. ATP + IDP <=> ADP + ITP (R00722, EC 2.7.4.6). Catalysed by nucleoside-diphosphate kinase: GbCGDNIH1_2039.
Ethanol <=> Acetaldehyde. Ethanol + NADP+ <=> Acetaldehyde + NADPH + H+ (R00746, EC 1.1.1.2). Catalysed by alcohol dehydrogenase (NADP+): GbCGDNIH1_2346.
Dolichyl phosphate D-mannose <=> GDP-mannose + Dolichyl phosphate. GDP-mannose + Dolichyl phosphate <=> GDP + Dolichyl phosphate D-mannose (R01009, EC 2.4.1.83). Catalysed by dolichol-phosphate mannosyltransferase: GbCGDNIH1_1464.
D-Ribose <=> D-Ribose 5-phosphate. ATP + D-Ribose <=> ADP + D-Ribose 5-phosphate (R01051, EC 2.7.1.15). Catalysed by ribokinase: GbCGDNIH1_1810.
O-Acetyl-L-homoserine <=> L-Homocysteine. O-Acetyl-L-homoserine + Hydrogen sulfide <=> L-Homocysteine + Acetate (R01287, EC 2.5.1.49). Catalysed by O-acetylhomoserine (thiol)-lyase: GbCGDNIH1_0510.
Acyl-[acyl-carrier protein] <=> trans-2,3-Dehydroacyl-[acyl-carrier protein]. Acyl-[acyl-carrier protein] + NADP+ <=> trans-2,3-Dehydroacyl-[acyl-carrier protein] + NADPH + H+ (R01404, EC 1.3.1.10). Catalysed by enoyl-[acyl-carrier protein] reductase I: GbCGDNIH1_0225.
Cob(I)alamin <=> Cobamide coenzyme. ATP + Cob(I)alamin <=> Triphosphate + Cobamide coenzyme (R01492, EC 2.5.1.17). Catalysed by cob(I)alamin adenosyltransferase: GbCGDNIH1_0095; cob(I)alamin adenosyltransferase: GbCGDNIH1_0655, GbCGDNIH1_0656.
Pyridoxal <=> Pyridoxine. Pyridoxine + NADP+ <=> Pyridoxal + NADPH + H+ (R01708, EC 1.1.1.65). Catalysed by pyridoxine 4-dehydrogenase: GbCGDNIH1_0254.
Pyridoxal <=> Pyridoxamine. Pyridoxamine + H2O + Oxygen <=> Pyridoxal + Ammonia + Hydrogen peroxide (R01710, EC 1.4.3.5). Catalysed by pyridoxamine 5'-phosphate oxidase: GbCGDNIH1_0226.
Pyridoxal <=> Pyridoxine. Pyridoxine + Oxygen <=> Pyridoxal + Hydrogen peroxide (R01711, EC 1.4.3.5). Catalysed by pyridoxamine 5'-phosphate oxidase: GbCGDNIH1_0226.
(R)-S-Lactoylglutathione <=> (R)-Lactate. (R)-S-Lactoylglutathione + H2O <=> Glutathione + (R)-Lactate (R01736, EC 3.1.2.6). Catalysed by hydroxyacylglutathione hydrolase: GbCGDNIH1_0453, GbCGDNIH1_0930.
O-Acetyl-L-homoserine <=> L-Homoserine. Acetyl-CoA + L-Homoserine <=> CoA + O-Acetyl-L-homoserine (R01776, EC 2.3.1.31). Catalysed by homoserine O-acetyltransferase/O-succinyltransferase: GbCGDNIH1_0142.
O-Acetyl-L-homoserine <=> L-Homocysteine. O-Acetyl-L-homoserine + Thiosulfate + Thioredoxin + H+ <=> L-Homocysteine + Sulfite + Thioredoxin disulfide + Acetate (R02026). Catalysed by O-acetylhomoserine (thiol)-lyase: GbCGDNIH1_0510.
Nicotinamide D-ribonucleotide <=> NAD+. NAD+ + H2O <=> AMP + Nicotinamide D-ribonucleotide (R00103, EC 3.6.1.9). Catalysed by nucleoside triphosphate diphosphatase: GbCGDNIH1_1126.
Nicotinamide D-ribonucleotide <=> NAD+. ATP + Nicotinamide D-ribonucleotide <=> Diphosphate + NAD+ (R00137, EC 2.7.7.18). Catalysed by nicotinate-nucleotide adenylyltransferase: GbCGDNIH1_1709.
Nicotinamide D-ribonucleotide <=> Nicotinate D-ribonucleotide. Nicotinamide D-ribonucleotide + H2O <=> Nicotinate D-ribonucleotide + Ammonia (R02322, EC 3.5.1.42). Catalysed by nicotinamide-nucleotide amidase: GbCGDNIH1_1192.
Deoxycytidine <=> Deoxyuridine. Deoxycytidine + H2O <=> Deoxyuridine + Ammonia (R02485, EC 3.5.4.5). Catalysed by cytidine deaminase: GbCGDNIH1_1383.
(R)-S-Lactoylglutathione <=> Methylglyoxal. (R)-S-Lactoylglutathione <=> Glutathione + Methylglyoxal (R02530, EC 4.4.1.5). Catalysed by lactoylglutathione lyase: GbCGDNIH1_0946, GbCGDNIH1_1231.
beta-D-Fructose 6-phosphate <=> alpha-D-Glucose 6-phosphate. alpha-D-Glucose 6-phosphate <=> beta-D-Fructose 6-phosphate (R02740, EC 5.3.1.9). Catalysed by transaldolase / glucose-6-phosphate isomerase: GbCGDNIH1_0855.
2-Deoxy-D-ribose 5-phosphate <=> Deoxyribose. 2-Deoxy-D-ribose 5-phosphate + ADP <=> Deoxyribose + ATP (R02750, EC 2.7.1.15). Catalysed by ribokinase: GbCGDNIH1_1810.
3-Oxoacyl-[acyl-carrier protein] <=> (3R)-3-Hydroxyacyl-[acyl-carrier protein]. (3R)-3-Hydroxyacyl-[acyl-carrier protein] + NADP+ <=> 3-Oxoacyl-[acyl-carrier protein] + NADPH + H+ (R02767, EC 1.1.1.100). Catalysed by 3-oxoacyl-[acyl-carrier protein] reductase: GbCGDNIH1_0057, GbCGDNIH1_2211.
(3R)-3-Hydroxyacyl-[acyl-carrier protein] <=> trans-2,3-Dehydroacyl-[acyl-carrier protein]. (3R)-3-Hydroxyacyl-[acyl-carrier protein] <=> trans-2,3-Dehydroacyl-[acyl-carrier protein] + H2O (R10208, EC 4.2.1.59). Catalysed by 3-hydroxyacyl-[acyl-carrier-protein] dehydratase: GbCGDNIH1_0036, GbCGDNIH1_0943.
UDP-N-acetylmuramoyl-L-alanine <=> UDP-N-acetylmuramoyl-L-alanyl-D-glutamate. ATP + UDP-N-acetylmuramoyl-L-alanine + D-Glutamate <=> ADP + Orthophosphate + UDP-N-acetylmuramoyl-L-alanyl-D-glutamate (R02783, EC 6.3.2.9). Catalysed by UDP-N-acetylmuramoylalanine--D-glutamate ligase: GbCGDNIH1_0431.
UDP-N-acetylmuramoyl-L-alanyl-gamma-D-glutamyl-L-lysine <=> UDPMurNAc(oyl-L-Ala-D-gamma-Glu-L-Lys-D-Ala-D-Ala). ATP + UDP-N-acetylmuramoyl-L-alanyl-gamma-D-glutamyl-L-lysine + D-Alanyl-D-alanine <=> ADP + Orthophosphate + UDPMurNAc(oyl-L-Ala-D-gamma-Glu-L-Lys-D-Ala-D-Ala) (R04573, EC 6.3.2.10). Catalysed by UDP-N-acetylmuramoyl-tripeptide--D-alanyl-D-alanine ligase: GbCGDNIH1_0433.
UDPMurNAc(oyl-L-Ala-D-gamma-Glu-L-Lys-D-Ala-D-Ala) <=> MurAc(oyl-L-Ala-D-gamma-Glu-L-Lys-D-Ala-D-Ala)-diphospho-undecaprenol. UDPMurNAc(oyl-L-Ala-D-gamma-Glu-L-Lys-D-Ala-D-Ala) + di-trans,poly-cis-Undecaprenyl phosphate <=> UMP + MurAc(oyl-L-Ala-D-gamma-Glu-L-Lys-D-Ala-D-Ala)-diphospho-undecaprenol (R05629, EC 2.7.8.13). Catalysed by phospho-N-acetylmuramoyl-pentapeptide-transferase: GbCGDNIH1_0432.
MurAc(oyl-L-Ala-D-gamma-Glu-L-Lys-D-Ala-D-Ala)-diphospho-undecaprenol <=> Undecaprenyl-diphospho-N-acetylmuramoyl-(N-acetylglucosamine)-L-alanyl-gamma-D-glutamyl-L-lysyl-D-alanyl-D-alanine. MurAc(oyl-L-Ala-D-gamma-Glu-L-Lys-D-Ala-D-Ala)-diphospho-undecaprenol + UDP-N-acetyl-alpha-D-glucosamine <=> Undecaprenyl-diphospho-N-acetylmuramoyl-(N-acetylglucosamine)-L-alanyl-gamma-D-glutamyl-L-lysyl-D-alanyl-D-alanine + UDP (R05662, EC 2.4.1.227). Catalysed by UDP-N-acetylglucosamine--N-acetylmuramyl-(pentapeptide) pyrophosphoryl-undecaprenol N-acetylglucosamine transferase: GbCGDNIH1_0429.
XTP <=> Xanthosine 5'-phosphate. XTP + H2O <=> Xanthosine 5'-phosphate + Diphosphate (R02720, EC 3.6.1.66). Catalysed by XTP/dITP diphosphohydrolase: GbCGDNIH1_0026.
Pantetheine <=> Pantetheine 4'-phosphate. ATP + Pantetheine <=> ADP + Pantetheine 4'-phosphate (R02971, EC 2.7.1.33). Catalysed by type III pantothenate kinase: GbCGDNIH1_1287.
UDP-N-acetylmuramoyl-L-alanine <=> UDP-N-acetylmuramate. ATP + UDP-N-acetylmuramate + L-Alanine <=> ADP + Orthophosphate + UDP-N-acetylmuramoyl-L-alanine (R03193, EC 6.3.2.8). Catalysed by UDP-N-acetylmuramate--alanine ligase: GbCGDNIH1_0428.
2-Carboxy-2,5-dihydro-5-oxofuran-2-acetate <=> 2-Oxo-2,3-dihydrofuran-5-acetate. 2-Carboxy-2,5-dihydro-5-oxofuran-2-acetate <=> 2-Oxo-2,3-dihydrofuran-5-acetate + CO2 (R03470, EC 4.1.1.44). Catalysed by 4-carboxymuconolactone decarboxylase: GbCGDNIH1_0956; 3-oxoadipate enol-lactonase / 4-carboxymuconolactone decarboxylase: GbCGDNIH1_0525.
2',3'-Cyclic AMP <=> 3'-AMP. 2',3'-Cyclic AMP + H2O <=> 3'-AMP (R03537, EC 3.1.4.16). Catalysed by 2',3'-cyclic-nucleotide 2'-phosphodiesterase: GbCGDNIH1_1096.
2',3'-Cyclic UMP <=> 3'-UMP. 2',3'-Cyclic UMP + H2O <=> 3'-UMP (R03538, EC 3.1.4.16). Catalysed by 2',3'-cyclic-nucleotide 2'-phosphodiesterase: GbCGDNIH1_1096.
Carbamate <=> Carbamoyl phosphate. ATP + Carbamate <=> ADP + Carbamoyl phosphate (R01395, EC 6.3.5.5). Catalysed by carbamoyl-phosphate synthase large subunit: GbCGDNIH1_2288; carbamoyl-phosphate synthase small subunit: GbCGDNIH1_2286.
L-Selenocysteine <=> L-Alanine + Hydrogen selenide. L-Selenocysteine + Reduced acceptor <=> Hydrogen selenide + L-Alanine + Acceptor (R03599, EC 4.4.1.16). Catalysed by cysteine desulfurase / selenocysteine lyase: GbCGDNIH1_1322.
Glutaminyl-tRNA <=> L-Glutamyl-tRNA(Gln). Glutaminyl-tRNA + L-Glutamate + Orthophosphate + ADP <=> L-Glutamyl-tRNA(Gln) + L-Glutamine + ATP + H2O (R03905, EC 6.3.5.7). Catalysed by aspartyl-tRNA(Asn)/glutamyl-tRNA(Gln) amidotransferase subunit A: GbCGDNIH1_0952; aspartyl-tRNA(Asn)/glutamyl-tRNA(Gln) amidotransferase subunit B: GbCGDNIH1_0953; aspartyl-tRNA(Asn)/glutamyl-tRNA(Gln) amidotransferase subunit C: GbCGDNIH1_0950.
2',3'-Cyclic CMP <=> 3'-CMP. 2',3'-Cyclic CMP + H2O <=> 3'-CMP (R03929, EC 3.1.4.16). Catalysed by 2',3'-cyclic-nucleotide 2'-phosphodiesterase: GbCGDNIH1_1096.
5-Hydroxykynurenamine <=> 5-Hydroxykynurenine. 5-Hydroxykynurenamine + CO2 <=> 5-Hydroxykynurenine (R04909, EC 4.1.1.28). Catalysed by aromatic-L-amino-acid/L-tryptophan decarboxylase: GbCGDNIH1_0718.
L-Selenocystathionine <=> Selenohomocysteine. L-Selenocystathionine + H2O <=> Selenohomocysteine + Ammonia + Pyruvate (R04941, EC 4.4.1.13). Catalysed by cysteine-S-conjugate beta-lyase: GbCGDNIH1_0970.
Selenohomocysteine <=> L-Selenomethionine. Selenohomocysteine + 5-Methyltetrahydropteroyltri-L-glutamate <=> L-Selenomethionine + Tetrahydropteroyltri-L-glutamate (R09365, EC 2.1.1.13, 2.1.1.14). Catalysed by 5-methyltetrahydrofolate--homocysteine methyltransferase: GbCGDNIH1_0151; 5-methyltetrahydropteroyltriglutamate--homocysteine methyltransferase: GbCGDNIH1_0783.
L-Selenomethionine <=> Selenomethionyl-tRNA(Met). ATP + L-Selenomethionine + tRNA(Met) <=> AMP + Diphosphate + Selenomethionyl-tRNA(Met) (R04773, EC 6.1.1.10). Catalysed by methionyl-tRNA synthetase: GbCGDNIH1_1077.
2',3'-Cyclic GMP <=> Guanosine 3'-phosphate. 2',3'-Cyclic GMP + H2O <=> Guanosine 3'-phosphate (R05135, EC 3.1.4.16). Catalysed by 2',3'-cyclic-nucleotide 2'-phosphodiesterase: GbCGDNIH1_1096.
Chloroacetaldehyde <=> 2-Chloroethanol. 2-Chloroethanol + 2 Ferricytochrome cL <=> Chloroacetaldehyde + 2 Ferrocytochrome cL + 2 H+ (R09128, EC 1.1.2.7). Catalysed by methanol dehydrogenase (cytochrome c) subunit 1: GbCGDNIH1_0344; methanol dehydrogenase (cytochrome c) subunit 2: GbCGDNIH1_0347.
cis-2-Chloro-4-carboxymethylenebut-2-en-1,4-olide <=> 2-Chloromaleylacetate. cis-2-Chloro-4-carboxymethylenebut-2-en-1,4-olide + H2O <=> 2-Chloromaleylacetate (R05511, EC 3.1.1.45). Catalysed by carboxymethylenebutenolidase: GbCGDNIH1_1367.
Cobalt-precorrin 3 <=> Cobalt-precorrin 4. Cobalt-precorrin 3 + S-Adenosyl-L-methionine <=> Cobalt-precorrin 4 + S-Adenosyl-L-homocysteine (R05809, EC 2.1.1.131). Catalysed by precorrin-3B C17-methyltransferase / cobalt-factor III methyltransferase: GbCGDNIH1_0662.
4-Fluoromuconolactone <=> 2-Maleylacetate. 4-Fluoromuconolactone + H2O <=> 2-Maleylacetate + Hydrofluoric acid (R08121, EC 3.1.1.45). Catalysed by carboxymethylenebutenolidase: GbCGDNIH1_1367.
Ethanol <=> Acetaldehyde. Ethanol + 2 Ferricytochrome cL <=> Acetaldehyde + 2 Ferrocytochrome cL + 2 H+ (R09127, EC 1.1.2.7). Catalysed by methanol dehydrogenase (cytochrome c) subunit 1: GbCGDNIH1_0344; methanol dehydrogenase (cytochrome c) subunit 2: GbCGDNIH1_0347.
L-Allothreonine <=> L-2-Amino-3-oxobutanoic acid. L-Allothreonine + NADP+ <=> L-2-Amino-3-oxobutanoic acid + NADPH + H+ (R10851, EC 1.1.1.381). Catalysed by 3-hydroxy acid dehydrogenase / malonic semialdehyde reductase: GbCGDNIH1_1742.
(S)-2-Aminobutanoate <=> 2-Oxobutanoate. (S)-2-Aminobutanoate + 2-Oxoglutarate <=> 2-Oxobutanoate + L-Glutamate (R10991, EC 2.6.1.42). Catalysed by branched-chain amino acid aminotransferase: GbCGDNIH1_0739, GbCGDNIH1_0761.
(S)-2-Aminobutanoate <=> gamma-L-Glutamyl-L-2-aminobutyrate. ATP + L-Glutamate + (S)-2-Aminobutanoate <=> ADP + Orthophosphate + gamma-L-Glutamyl-L-2-aminobutyrate (R10993, EC 6.3.2.2). Catalysed by glutamate---cysteine ligase: GbCGDNIH1_2187.
gamma-L-Glutamyl-L-2-aminobutyrate <=> Ophthalmate. ATP + gamma-L-Glutamyl-L-2-aminobutyrate + Glycine <=> ADP + Orthophosphate + Ophthalmate (R10994, EC 6.3.2.3). Catalysed by glutathione synthase: GbCGDNIH1_0112.
H. pylori KDO2-lipid IVA <=> Stearoyl-KDO2-lipid IVA. Octadecanoyl-[acyl-carrier protein] + H. pylori KDO2-lipid IVA <=> Stearoyl-KDO2-lipid IVA + Acyl-carrier protein (R12193, EC 2.3.1.-). Catalysed by Kdo2-lipid IVA lauroyltransferase/acyltransferase: GbCGDNIH1_2243.
Acyl-[acyl-carrier protein] <=> Acyl phosphate. Acyl-[acyl-carrier protein] + Orthophosphate <=> Acyl phosphate + Acyl-carrier protein (R12240, EC 2.3.1.274). Catalysed by phosphate acyltransferase: GbCGDNIH1_1013.
Acyl-[acyl-carrier protein] + Malonyl-[acyl-carrier protein] <=> 3-Oxoacyl-[acyl-carrier protein] + CO2 + Acyl-carrier protein (R02768, EC 2.3.1.179, 2.3.1.41). Catalysed by 3-oxoacyl-[acyl-carrier-protein] synthase I: GbCGDNIH1_0031; 3-oxoacyl-[acyl-carrier-protein] synthase II: GbCGDNIH1_2208.

## Other genes on the map
GbCGDNIH1_1867: ATP synthase A chain [K02108]
GbCGDNIH1_1869: ATP synthase B' chain [K02109]
GbCGDNIH1_1870: ATP synthase B chain [K02109]
GbCGDNIH1_2058: ATP synthase alpha chain [K02111; EC 7.1.2.2, 7.2.2.1]
GbCGDNIH1_2056: ATP synthase beta chain [K02112; EC 7.1.2.2, 7.2.2.1]
GbCGDNIH1_2059: ATP synthase delta chain [K02113]
GbCGDNIH1_2055: ATP synthase epsilon chain [K02114]
GbCGDNIH1_2057: ATP synthase gamma chain [K02115]
GbCGDNIH1_1868: ATP synthase C chain [K02128]
GbCGDNIH1_0712: Cytochrome c oxidase assembly protein ctaG [K02258]
GbCGDNIH1_2258: Ubiquinol oxidase subunit B [K02274; EC 7.1.1.9]
GbCGDNIH1_2259: Cytochrome c oxidase polypeptide II [K02275; EC 7.1.1.9]
GbCGDNIH1_2250: Cytochrome c oxidase polypeptide III [K02276; EC 7.1.1.9]
GbCGDNIH1_1274: Cytochrome c oxidase polypeptide III [K02299]
GbCGDNIH1_1273: Cytochrome O ubiquinol oxidase protein cyoD [K02300]
GbCGDNIH1_0369a: Penicillin-binding protein [K03587; EC 3.4.16.4]
GbCGDNIH1_1652: NADH dehydrogenase [K03885; EC 1.6.5.9]
GbCGDNIH1_0281: Multimodular transpeptidase-transglycosylase PBP 1A [K05366; EC 2.4.99.28, 3.4.16.4]
GbCGDNIH1_0369: Multimodular transpeptidase-transglycosylase PBP 1A [K05366; EC 2.4.99.28, 3.4.16.4]
GbCGDNIH1_2355: Multimodular transpeptidase-transglycosylase [K05367; EC 2.4.99.28]
GbCGDNIH1_1467: Cell elongation specific D,D-transpeptidase [K05515; EC 3.4.16.4]
GbCGDNIH1_1072: D-alanyl-D-alanine serine-type carboxypeptidase [K07258; EC 3.4.16.4]
GbCGDNIH1_1651: D-alanyl-D-alanine serine-type carboxypeptidase [K07258; EC 3.4.16.4]
GbCGDNIH1_1910: Cytochrome c [K08738]
GbCGDNIH1_1992: Cytochrome c [K08738]
GbCGDNIH1_0345: MoxJ protein precursor [K16254]
GbCGDNIH1_0346: Cytochrome c-L precursor [K16255]
GbCGDNIH1_0350: putative secreted protein [K16256]
GbCGDNIH1_0351: Hypothetical protein [K16257]
GbCGDNIH1_0352: Hypothetical protein [K16258]
GbCGDNIH1_0353: Hypothetical protein [K16259]
GbCGDNIH1_0343: Hypothetical protein [K16260]
GbCGDNIH1_0241: NADH-ubiquinone oxidoreductase 39-40 kDa subunit -like protein [K28561; EC 1.-.-.-]

## Modules complete in this genome
Valine/isoleucine biosynthesis, pyruvate => valine / 2-oxobutanoate => isoleucine (M00019)
Cysteine biosynthesis, serine => cysteine (M00021)
Shikimate pathway, phosphoenolpyruvate + erythrose-4P => chorismate (M00022)
Tryptophan biosynthesis, chorismate => tryptophan (M00023)
Histidine biosynthesis, PRPP => histidine (M00026)
Ornithine biosynthesis, glutamate => ornithine (M00028)
Formaldehyde assimilation, serine pathway (M00346)
De novo purine biosynthesis, PRPP + glutamine => IMP (M00048)
Adenine ribonucleotide biosynthesis, IMP => ADP,ATP (M00049)
Guanine ribonucleotide biosynthesis, IMP => GDP,GTP (M00050)
Pyrimidine ribonucleotide biosynthesis, UMP => UDP/UTP,CDP/CTP (M00052)
Polyamine biosynthesis, arginine => ornithine => putrescine (M00134)
Deoxyribonucleotide biosynthesis, ADP/GDP/CDP/UDP => dATP/dGTP/dCTP/dUTP (M00053)
C1-unit interconversion, prokaryotes (M00140)
NADH:quinone oxidoreductase, prokaryotes (M00144)
Succinate dehydrogenase, prokaryotes (M00149)
Citrate cycle, first carbon oxidation, oxaloacetate => 2-oxoglutarate (M00010)
Citrate cycle, second carbon oxidation, 2-oxoglutarate => oxaloacetate (M00011)
Glyoxylate cycle (M00012)
Glycolysis, core module involving three-carbon compounds (M00002)
Pentose phosphate pathway (Pentose phosphate cycle) (M00004)
PRPP biosynthesis, ribose-5P => PRPP (M00005)
Pentose phosphate pathway, oxidative phase, glucose-6P => ribulose-5P (M00006)
NAD biosynthesis, aspartate => quinolinate => NAD (M00115)
Glutathione biosynthesis, glutamate => glutathione (M00118)
Pentose phosphate pathway, non-oxidative phase, fructose-6P => ribose-5P (M00007)
Entner-Doudoroff pathway, glucose-6P => glyceraldehyde-3P + pyruvate (M00008)
Citrate cycle (TCA cycle, Krebs cycle) (M00009)
Proline biosynthesis, glutamate => proline (M00015)
Lysine biosynthesis, succinyl-DAP pathway, aspartate => lysine (M00016)
Threonine biosynthesis, aspartate => homoserine => threonine (M00018)
Coenzyme A biosynthesis, pantothenate => CoA (M00120)
Biotin biosynthesis, pimeloyl-ACP/CoA => biotin (M00123)
Assimilatory sulfate reduction, sulfate => H2S (M00176)
Cytochrome c oxidase, prokaryotes (M00155)
Betaine biosynthesis, choline => betaine (M00555)
Cytochrome o ubiquinol oxidase (M00417)
Assimilatory nitrate reduction, nitrate => ammonia (M00531)
Trehalose biosynthesis, D-glucose-1P => trehalose (M00565)
Isoleucine biosynthesis, threonine => 2-oxobutanoate => isoleucine (M00570)
Leucine biosynthesis, 2-oxoisovalerate => 2-oxoisocaproate (M00432)
Fatty acid biosynthesis, initiation (M00082)
Fatty acid biosynthesis, elongation (M00083)
CAM (Crassulacean acid metabolism), dark (M00168)
Pyruvate oxidation, pyruvate => acetyl-CoA (M00307)
Phosphatidylcholine (PC) biosynthesis, PE => PC (M00091)
Phosphatidylethanolamine (PE) biosynthesis, PA => PS => PE (M00093)
Arginine biosynthesis, ornithine => arginine (M00844)
dTDP-L-Rha biosynthesis, Glc-1P => dTDP-L-Rha (M00793)
Glycogen biosynthesis, glucose-1P => glycogen/starch (M00854)
Lipoic acid biosynthesis, plants and bacteria, octanoyl-ACP => dihydrolipoyl-E2/H (M00881)
Molybdenum cofactor biosynthesis, GTP => molybdenum cofactor (M00880)
Pyrimidine deoxyribonucleotide biosynthesis, UDP => dTTP (M00938)
Betaine degradation, bacteria, betaine => pyruvate (M00975)
Proline degradation, proline => glutamate (M00970)
UDP-GlcNAc biosynthesis, prokaryotes, Fru-6P => UDP-GlcNAc (M00909)
Thiamine salvage pathway, HMP/HET => TMP (M00899)
UDP-MurNAc biosynthesis, Fru-6P => UDP-MurNAc (M00995)
PreQ1 biosynthesis, GTP => 7-Aminomethyl-7-deazaguanine (M00988)
UDP-GlcA/GalA biosynthesis, UDP-Glc => UDP-GlcA => UDP-GalA (M00999)
Ornithine-ammonia cycle (M00978)
GDP-Man biosynthesis, Fru-6P => GDP-Man (M01000)
GDP-D-Rha biosynthesis, GDP-Man => GDP-D-Rha (M01018)

## Related pathways
Glycolysis / Gluconeogenesis; Citrate cycle (TCA cycle); Pentose phosphate pathway; Pentose and glucuronate interconversions; Fructose and mannose metabolism; Galactose metabolism; Ascorbate and aldarate metabolism; Fatty acid biosynthesis; Fatty acid degradation; Ubiquinone and other terpenoid-quinone biosynthesis; Oxidative phosphorylation; Arginine biosynthesis; Purine metabolism; Pyrimidine metabolism; Alanine, aspartate and glutamate metabolism; Glycine, serine and threonine metabolism; Monobactam biosynthesis; Cysteine and methionine metabolism; Valine, leucine and isoleucine degradation; Valine, leucine and isoleucine biosynthesis; Lysine biosynthesis; Lysine degradation; Penicillin and cephalosporin biosynthesis; Arginine and proline metabolism; Carbapenem biosynthesis; Histidine metabolism; Tyrosine metabolism; Phenylalanine metabolism; Chlorocyclohexane and chlorobenzene degradation; Benzoate degradation; Fluorobenzoate degradation; Tryptophan metabolism; Phenylalanine, tyrosine and tryptophan biosynthesis; Novobiocin biosynthesis; beta-Alanine metabolism; Phosphonate and phosphinate metabolism; Selenocompound metabolism; Cyanoamino acid metabolism; D-Amino acid metabolism; Glutathione metabolism; Starch and sucrose metabolism; Amino sugar and nucleotide sugar metabolism; Streptomycin biosynthesis; Polyketide sugar unit biosynthesis; Acarbose and validamycin biosynthesis; Lipopolysaccharide biosynthesis; O-Antigen nucleotide sugar biosynthesis; Exopolysaccharide biosynthesis; Peptidoglycan biosynthesis; Teichoic acid biosynthesis; Glycerolipid metabolism; Inositol phosphate metabolism; Glycerophospholipid metabolism; Pyruvate metabolism; Toluene degradation; Aminobenzoate degradation; Glyoxylate and dicarboxylate metabolism; Nitrotoluene degradation; Propanoate metabolism; Styrene degradation; Butanoate metabolism; C5-Branched dibasic acid metabolism; One carbon pool by folate; Methane metabolism; Carbon fixation by Calvin cycle; Other carbon fixation pathways; Thiamine metabolism; Riboflavin metabolism; Vitamin B6 metabolism; Nicotinate and nicotinamide metabolism; Pantothenate and CoA biosynthesis; Biotin metabolism; Lipoic acid metabolism; Folate biosynthesis; Atrazine degradation; Porphyrin metabolism; Terpenoid backbone biosynthesis; Limonene degradation; Carotenoid biosynthesis; Sesquiterpenoid and triterpenoid biosynthesis; Nitrogen metabolism; Sulfur metabolism; Caprolactam degradation; Biosynthesis of various other secondary metabolites; Biosynthesis of various plant secondary metabolites
